Lipopolysaccharide biosynthesis in Salmonella enterica subsp enterica serovar Agona str 48 E 08
Subsystem of AGORA2 Salmonella enterica subsp enterica serovar Agona str 48 E 08, a genome-scale metabolic model of Salmonella enterica subsp enterica serovar Agona str 48 E 08, version 2.01. It holds 30 reactions and 32 genes.

1. 3-deoxy-D-manno-octulosonic-acid 8-phosphate synthease, reversible (KDOPSr), EC 2.5.1.55
   D-Arabinose 5-phosphate + H2O + Phosphoenolpyruvate ⇌ 3-Deoxy-D-manno-octulosonate 8-phosphate + phosphate  (cytosol)
   Genes: SA48_RS16390

2. 3-deoxy-manno-octulosonate-8-phosphatase (KDOPP), EC 3.1.3.45
   H2O + 3-Deoxy-D-manno-octulosonate 8-phosphate → 3-Deoxy-D-manno-2-octulosonate + phosphate  (cytosol)
   Genes: SA48_RS17920

3. 3-deoxy-manno-octulosonate cytidylyltransferase (KDOCT2), EC 2.7.7.38
   CTP + 3-Deoxy-D-manno-2-octulosonate → CMP-3-deoxy-D-manno-octulosonate + Diphosphate  (cytosol)
   Genes: (WP_000011576.1 or SA48_RS20585) or (SA48_RS27205 or WP_000922422.1)

4. 3-deoxy-D-manno-octulosonic acid transferase (CDOSKT), EC 2.4.99.13
   CMP-3-deoxy-D-manno-octulosonate + KDO-lipid IV(A) ⇌ CMP + H+ + KDO(2)-lipid IV(A)  (cytosol)

5. Endotoxin Synthesis (lauroyl transferase) (EDTXS1), EC 2.3.1.-
   Dodecanoyl-ACP (n-C12:0ACP) + KDO(2)-lipid IV(A) → acyl carrier protein + KDO(2)-lipid IV(A) with laurate  (cytosol)
   Genes: SA48_RS15870 or SA48_RS21840 or WP_000163972.1 or SA48_RS07860

6. Endotoxin Synthesis (myristoyl transferase) (EDTXS2), EC 2.3.1.-
   KDO(2)-lipid IV(A) with laurate + Myristoyl-ACP (n-C14:0ACP) → acyl carrier protein + KDO(2)-lipid (A)  (cytosol)
   Genes: WP_000448398.1

7. heptosyltransferase I (LPS core synthesis) (HEPT1), EC 2.4.1.-
   ADP-L-glycero-D-manno-heptose + KDO(2)-lipid (A) → ADP + H+ + heptosyl-kdo2-lipidA  (cytosol)
   Genes: SA48_RS14320

8. heptosyltransferase II (LPS core synthesis) (HEPT2), EC 2.4.1.-
   ADP-L-glycero-D-manno-heptose + heptosyl-kdo2-lipidA → ADP + H+ + heptosyl-heptosyl-kdo2-lipidA  (cytosol)
   Genes: SA48_RS14325

9. LPS heptose kinase I (LPS core synthesis) (HEPK1), EC 2.7.1.166
   ATP + heptosyl-heptosyl-kdo2-lipidA → ADP + H+ + phospho-heptosyl-heptosyl-kdo2-lipidA  (cytosol)
   Genes: SA48_RS14280

10. heptosyltransferase III (LPS core synthesis) (HEPT3), EC 2.4.1.-
   ADP-L-glycero-D-manno-heptose + phospho-heptosyl-heptosyl-kdo2-lipidA → ADP + H+ + heptosyl-phospho-heptosyl-heptosyl-kdo2-lipidA  (cytosol)
   Genes: SA48_RS14270

11. LPS heptose kinase II (LPS core synthesis) (HEPK2), EC 2.7.1.167
   ATP + heptosyl-phospho-heptosyl-heptosyl-kdo2-lipidA → ADP + H+ + phospho-heptosyl-phospho-heptosyl-heptosyl-kdo2-lipidA  (cytosol)
   Genes: SA48_RS14300

12. 3-deoxy-D-manno-octulosonic acid transferase III (LPS core biosynthesis) (MOAT3C), EC 2.4.99.12
   CMP-3-deoxy-D-manno-octulosonate + phospho-heptosyl-phospho-heptosyl-heptosyl-kdo2-lipidA → CMP + H+ + kdo-phospho-heptosyl-phospho-heptosyl-heptosyl-kdo2-lipidA  (cytosol)
   Genes: SA48_RS14305

13. rhamnosyltransferase I (LPS core biosynthesis) (RHAT1), EC 2.4.1.-
   dTDP-L-rhamnose + kdo-phospho-heptosyl-phospho-heptosyl-heptosyl-kdo2-lipidA → dTDP + H+ + inner core oligosaccharide lipid A (E coli)  (cytosol)

14. glucosyltransferase I (LPS core synthesis) (GLCTR1), EC 2.4.1.-
   inner core oligosaccharide lipid A (E coli) + UDPglucose → glucosyl-inner core oligosaccharide lipid A + H+ + UDP  (cytosol)
   Genes: SA48_RS14275

15. galactosyltransferase I (LPS core synthesis) (GALT1), EC 2.4.1.-
   glucosyl-inner core oligosaccharide lipid A + UDPglucose → galactosyl-glucosyl-inner core oligosaccharide lipid A + H+ + UDP  (cytosol)
   Genes: SA48_RS14285

16. glucosyltransferase II (LPS core synthesis) (GLCTR2), EC 2.4.1.-
   galactosyl-glucosyl-inner core oligosaccharide lipid A + UDPglucose → glucosyl-galactosyl-glucosyl-inner core oligosaccharide lipid A + H+ + UDP  (cytosol)

17. glucosyltransferase III (LPS core synthesis) (GLCTR3), EC 2.4.1.-
   glucosyl-galactosyl-glucosyl-inner core oligosaccharide lipid A + UDPglucose → glucosyl-glucosyl-galactosyl-glucosyl-inner core oligosaccharide lipid A + H+ + UDP  (cytosol)

18. heptosyltransferase IV (LPS core synthesis) (HEPT4), EC 2.4.1.56
   ADP-L-glycero-D-manno-heptose + glucosyl-glucosyl-galactosyl-glucosyl-inner core oligosaccharide lipid A → ADP + core oligosaccharide lipid A + H+  (cytosol)
   Genes: SA48_RS14310

19. 3-deoxy-D-manno-octulosonic acid transferase (MOAT), EC 2.4.99.12
   CMP-3-deoxy-D-manno-octulosonate + 2,3,23-Tetrakis(beta-hydroxymyristoyl)-D-glucosaminyl-1,6-beta-D-glucosamine 1,4-bisphosphate → CMP + H+ + KDO-lipid IV(A)  (cytosol)

20. sedoheptulose 7-phosphate isomerase (reversible) (S7PIr), EC 5.3.1.-
   Sedoheptulose 7-phosphate ⇌ D-Glycero-D-manno-heptose 7-phosphate  (cytosol)

21. D-glycero-D-manno-heptose 7-phosphate kinase (GMHEPK), EC 2.7.1.167, 2.7.7.70
   ATP + D-Glycero-D-manno-heptose 7-phosphate → ADP + D-Glycero-D-manno-heptose 1,7-bisphosphate + H+  (cytosol)

22. D-glycero-D-manno-heptose 1,7-bisphosphate phosphatase (GMHEPPA), EC 3.1.3.82, 3.1.3.83
   D-Glycero-D-manno-heptose 1,7-bisphosphate + H2O → D-Glycero-D-manno-heptose 1-phosphate + phosphate  (cytosol)
   Genes: SA48_RS27080 or WP_000830109.1

23. D-glycero-D-manno-hepose 1-phosphate adenyltransferase (GMHEPAT), EC 2.7.1.167, 2.7.7.70
   ATP + D-Glycero-D-manno-heptose 1-phosphate + H+ → ADP-D-glycero-D-manno-heptose + Diphosphate  (cytosol)

24. ADP-D-glycero-D-manno-heptose epimerase (AGMHE), EC 5.1.3.20
   ADP-D-glycero-D-manno-heptose → ADP-L-glycero-D-manno-heptose  (cytosol)
   Genes: SA48_RS14330

25. dTDP-4-dehydrorhamnose reductase, reversible (TDPDRRr), EC 1.1.1.133
   dTDP-4-dehydro-6-deoxy-L-mannose(2-) + H+ + NADPH ⇌ dTDP-L-rhamnose + NADP+  (cytosol)
   Genes: SA48_RS22655 or SA48_RS22655

26. UDP-3-O-acetylglucosamine deacetylase (UHGADA), EC 3.5.1.108
   H2O + UDP-3-O-(3-hydroxytetradecanoyl)-N-acetylglucosamine → Acetate + UDP-3-O-(3-hydroxytetradecanoyl)-D-glucosamine  (cytosol)
   Genes: WP_000595487.1 or SA48_RS12135

27. UDP-3-O-(3-hydroxymyristoyl)glucosamine acyltransferase (U23GAAT), EC 2.3.1.191
   (R)-3-Hydroxytetradecanoyl-[acyl-carrier protein] + UDP-3-O-(3-hydroxytetradecanoyl)-D-glucosamine → acyl carrier protein + H+ + UDP-2,3-bis(3-hydroxytetradecanoyl)glucosamine  (cytosol)
   Genes: SA48_RS27185

28. Lipid A disaccaride synthase (LPADSS), EC 2.4.1.182
   2,3-Bis(3-hydroxytetradecanoyl)-beta-D-glucosaminyl 1-phosphate + UDP-2,3-bis(3-hydroxytetradecanoyl)glucosamine → H+ + Lipid A Disaccharide + UDP  (cytosol)
   Genes: WP_000741214.1 or SA48_RS27170

29. Tetraacyldisaccharide 4kinase (TDSK), EC 2.7.1.130
   ATP + Lipid A Disaccharide → ADP + H+ + 2,3,23-Tetrakis(beta-hydroxymyristoyl)-D-glucosaminyl-1,6-beta-D-glucosamine 1,4-bisphosphate  (cytosol)
   Genes: WP_000561696.1 or SA48_RS20570

30. UDP-sugar hydrolase (USHD), EC 3.6.1.45
   H2O + UDP-2,3-bis(3-hydroxytetradecanoyl)glucosamine → 2 H+ + 2,3-Bis(3-hydroxytetradecanoyl)-beta-D-glucosaminyl 1-phosphate + UMP  (cytosol)
   Genes: SA48_RS09265